One subsystem of Mada106 (Talon-Jost/SynCom), a genome-scale metabolic model of an organism or community that the file does not name: 8 reactions and 9 genes.

reaction | equation | compartment | EC | gene rule | PMID
hydrogen-carbonate:L-glutamine amido-ligase (ADP-forming, carbamate-phosphorylating) | H2O + 2 ATP + L-Glutamine + H2CO3 → Phosphate + 2 H+ + 2 ADP + L-Glutamate + Carbamoylphosphate | cytosol | 6.3.5.5, 2.7.2.9 | gnl_DSMZ_unitig_0_quiver_consensus_1780842_1779238 and gnl_DSMZ_unitig_0_quiver_consensus_1781972_1780869 | -
Acetyl-CoA:L-glutamate N-acetyltransferase | L-Glutamate + Acetyl-CoA → H+ + CoA + N-Acetyl-L-glutamate | cytosol | 2.3.1.1 | gnl_DSMZ_unitig_0_quiver_consensus_1844269_1843121 | -
ATP:N-acetyl-L-glutamate 5-phosphotransferase | ATP + N-Acetyl-L-glutamate ⇌ ADP + n-acetylglutamyl-phosphate | cytosol | 2.7.2.8 | gnl_DSMZ_unitig_0_quiver_consensus_1843049_1842189 | -
N-acetyl-L-glutamate-5-semialdehyde:NADP+ 5-oxidoreductase (phosphrylating) | Phosphate + NADP + 2-Acetamido-5-oxopentanoate ⇌ H+ + NADPH + n-acetylglutamyl-phosphate | cytosol | 1.2.1.38 | gnl_DSMZ_unitig_0_quiver_consensus_1845306_1844269 | -
N2-Acetyl-L-ornithine:2-oxoglutarate aminotransferase | 2-Oxoglutarate + N-Acetylornithine ⇌ L-Glutamate + 2-Acetamido-5-oxopentanoate | cytosol | 2.6.1.11, 2.6.1.69 | gnl_DSMZ_unitig_0_quiver_consensus_1842114_1840978 or gnl_DSMZ_unitig_0_quiver_consensus_3072071_3073279 | -
L-Citrulline:L-aspartate ligase (AMP-forming) | ATP + L-Aspartate + Citrulline → PPi + 2 H+ + AMP + L-Argininosuccinate | cytosol | 6.3.4.5 | gnl_DSMZ_unitig_0_quiver_consensus_1892548_1893972 | -
2-(Nomega-L-arginino)succinate arginine-lyase (fumarate-forming) | L-Argininosuccinate ⇌ Fumarate + L-Arginine | cytosol | 4.3.2.1 | gnl_DSMZ_unitig_0_quiver_consensus_1839468_1838068 | -
rxn07456 | NH3 + 2 ATP + H2CO3 → Phosphate + 2 H+ + 2 ADP + Carbamoylphosphate | cytosol | 6.3.5.5, 2.7.2.9 | gnl_DSMZ_unitig_0_quiver_consensus_1780842_1779238 and gnl_DSMZ_unitig_0_quiver_consensus_1781972_1780869 | -

Subsystem: L-arginine biosynthesis III (via N-acetyl-L-citrulline)